154046.226 (emmamglass/ProbioticsAndWomensHealth): Drug metabolism - cytochrome P450
Organism: Hungatella hathewayi
4 reactions and 4 genes.
The model file names no subsystems; reactions are grouped by the subsystem or pathway that their identifiers have in BiGG, VMH, KEGG or MetaCyc, so a group may be only a fragment of its pathway.
The model names genes by KEGG entries, such as mmp:MMP0802. These are probably homologs, not this organism's own genes.

reaction | equation | compartment | EC | gene rule | PMID
2-phenyl-1,3-propanediol monocarbamate:NAD+ oxidoreductase | 2-Phenyl-1,3-propanediol monocarbamate + NAD <=> 3-Carbamoyl-2-phenylpropionaldehyde + NADH + H+ | cytosol | 1.1.1.1 | mmp:MMP0802 or bfr:BF1290 or rle:pRL100135 | -
4-hydroxy-5-phenyltetrahydro-1,3-oxazin-2-one:NAD+ oxidoreductase | 4-Hydroxy-5-phenyltetrahydro-1,3-oxazin-2-one + NAD => 5-Phenyl-1,3-oxazinane-2,4-dione + NADH + H+ | cytosol | 1.1.1.1 | mmp:MMP0802 or bfr:BF1290 or rle:pRL100135 | -
alcophosphamide:NAD+ oxidoreductase | Aldophosphamide + NADH + H+ <=> Alcophosphamide + NAD | cytosol | 1.1.1.1 | mmp:MMP0802 or bfr:BF1290 or rle:pRL100135 | -
4-Glutathionyl Cyclophosphamide Hydrolase | GSH + Aldophosphamide <=> 4-Glutathionyl cyclophosphamide + H2O | cytosol | 2.5.1.18 | abs:AZOBR_p1130155 | -